One subsystem of GCA_040096145.1 (dienerlab/2026_strain_course), a genome-scale metabolic model of an organism or community that the file does not name: 4 reactions and 5 genes.

1. sulfoquinovose isomerase, EC 5.3.1.31
   6-deoxy-6-sulfo-D-glucopyranose ⇌ 6-deoxy-6-sulfo-D-fructofuranose  (cytosol)
   Genes: JBBMFH010000019_1_83

2. sulfofructose kinase, EC 2.7.1.184
   ATP + 6-deoxy-6-sulfo-D-fructofuranose → H+ + ADP + 6-deoxy-1-O-phosphonato-6-sulfonato-D-fructofuranose  (cytosol)
   Genes: JBBMFH010000019_1_80

3. sulfofructosephosphate aldolase, EC 4.1.2.57
   6-deoxy-1-O-phosphonato-6-sulfonato-D-fructofuranose → Glycerone-phosphate + 2-Hydroxy-3-oxopropane-1-sulfonate  (cytosol)
   Genes: JBBMFH010000007_1_32 or JBBMFH010000019_1_82

4. sulfolactaldehyde 3-reductase, EC 1.1.1.373
   H+ + NADH + 2-Hydroxy-3-oxopropane-1-sulfonate → NAD + 2,3-Dihydroxypropane-1-sulfonate  (cytosol)
   Genes: JBBMFH010000019_1_81

Genes: JBBMFH010000019_1_81, JBBMFH010000019_1_80, JBBMFH010000007_1_32, JBBMFH010000019_1_82, JBBMFH010000019_1_83

Subsystem: sulfoquinovose degradation I